Cardiolipin Biosynthesis CL(8:0/i-17:0/19:0/24:0) (SMP0519404)

Organism: Mus musculus
Category: Metabolite Pathway / Metabolic

Summary:
Cardiolipin (CL) is an important component of the inner mitochondrial membrane where it constitutes about 20% of the total lipid composition. It is essential for the optimal function of numerous enzymes that are involved in mitochondrial energy metabolism (Wikipedia). Cardiolipin biosynthesis occurs mainly in the mitochondria, but there also exists an alternative synthesis route for CDP-diacylglycerol that takes place in the endoplasmic reticulum. This second route may supplement this pathway. All membrane-localized enzymes are coloured dark green in the image. First, dihydroxyacetone phosphate (or glycerone phosphate) from glycolysis is used by the cytosolic enzyme glycerol-3-phosphate dehydrogenase [NAD(+)] to synthesize sn-glycerol 3-phosphate. Second, the mitochondrial outer membrane enzyme glycerol-3-phosphate acyltransferase esterifies an acyl-group to the sn-1 position of sn-glycerol 3-phosphate to form 1-acyl-sn-glycerol 3-phosphate (lysophosphatidic acid or LPA). Third, the enzyme 1-acyl-sn-glycerol-3-phosphate acyltransferase converts LPA into phosphatidic acid (PA or 1,2-diacyl-sn-glycerol 3-phosphate) by esterifying an acyl-group to the sn-2 position of the glycerol backbone. PA is then transferred to the inner mitochondrial membrane to continue cardiolipin synthesis. Fourth, magnesium-dependent phosphatidate cytidylyltransferase catalyzes the conversion of PA into CDP-diacylglycerol. Fifth, CDP-diacylglycerol--glycerol-3-phosphate 3-phosphatidyltransferase synthesizes phosphatidylglycerophosphate (PGP). Sixth, phosphatidylglycerophosphatase and protein-tyrosine phosphatase dephosphorylates PGP to form phosphatidylglycerol (PG). Last, cardiolipin synthase catalyzes the synthesis of cardiolipin by transferring a phosphatidyl group from a second CDP-diacylglycerol to PG. It requires a divalent metal cation cofactor.

Proteins:
Glycerol-3-phosphate dehydrogenase [NAD(+)], cytoplasmic (Gpd1, P13707); Glycerol-3-phosphate dehydrogenase [NAD(+)], cytoplasmic (Gpd1, Q5DTS5); 1-Acyl-sn-glycerol-3-phosphate acyltransferase epsilon (Agpat5, Q9D1E8); 1-acyl-sn-glycerol-3-phosphate acyltransferase epsilon (Agpat5, Q8CGN6); Phosphatidate cytidylyltransferase 2 (Cds2, Q99L43); Phosphatidate cytidylyltransferase 2 (Cds2, Q6NSU1); CDP-diacylglycerol--glycerol-3-phosphate 3-phosphatidyltransferase, mitochondrial (Pgs1, Q8BHF7); CDP-diacylglycerol--glycerol-3-phosphate 3-phosphatidyltransferase, mitochondrial (Pgs1, Q8R4R7); Phosphatidylglycerophosphatase and protein-tyrosine phosphatase 1 (Ptpmt1, Q66GT5); Phosphatidylglycerophosphatase and protein-tyrosine phosphatase 1 (Ptpmt1, Q9D622); Glycerol-3-phosphate acyltransferase; Cardiolipin synthase

Genes in the diagram:
Gpam, Crls1

Metabolites:
Coenzyme A; Cytidine monophosphate; Cytidine triphosphate; Dihydroxyacetone phosphate; Glycerol 3-phosphate; Hydrogen Ion; Isoheptadecanoyl-CoA; LysoPA(8:0/0:0); NAD; NADH; Octanoyl-CoA; PA(8:0/i-17:0); PG(16:0/16:0); Phosphate; Pyrophosphate; Water

Reactions among these elements:
1. Dihydroxyacetone phosphate + NADH => Glycerol 3-phosphate + NAD; enzyme: Glycerol-3-phosphate dehydrogenase [NAD(+)], cytoplasmic (Gpd1)
2. Octanoyl-CoA + Glycerol 3-phosphate => Coenzyme A + LysoPA(8:0/0:0); enzyme: Glycerol-3-phosphate acyltransferase (Gpam)
3. LysoPA(8:0/0:0) + Isoheptadecanoyl-CoA => Coenzyme A + PA(8:0/i-17:0); enzyme: 1-Acyl-sn-glycerol-3-phosphate acyltransferase epsilon

References:
PMID 3027100, PMID 3755721, PMID 3015943, PMID 1721057, PMID 16682971, PMID 16141072